AGORA2 Escherichia coli P0299438 9: genome-scale metabolic model of Escherichia coli P0299438 9 (version 2.01)
AGORA2 reconstructs the metabolism of human-associated microbes: drafts from KBase/ModelSEED refined with the DEMETER pipeline (Heinken et al. 2023, PMID 36658342).

The model has 3181 reactions, 2594 metabolites and 899 genes. Metabolites by compartment: cytosol 1484, extracellular space 555, periplasm 555.

Subsystems (reactions, genes):
- Transport, periplasmatic: 1144, 0
- Exchange/demand reaction: 577, 102
- Glycerophospholipid metabolism: 191, 27
- Drug metabolism: 185, 4
- Fatty acid synthesis: 127, 10
- Nucleotide interconversion: 73, 47
- Cell wall biosynthesis: 36, 22
- Reactions with no subsystem: 36, 11
- Arginine and proline metabolism: 35, 30
- Glycolysis/gluconeogenesis: 33, 42
- Lipopolysaccharide biosynthesis: 30, 20
- Valine, leucine, and isoleucine metabolism: 29, 29
- Pentose phosphate pathway: 28, 20
- Ubiquinone and other terpenoid-quinone biosynthesis: 27, 17
- Phenylalanine metabolism: 26, 25
- Pyruvate metabolism: 24, 35
- Folate metabolism: 24, 19
- Citric acid cycle: 23, 34
- Pyrimidine synthesis: 23, 17
- Starch and sucrose metabolism: 21, 17
- Glycine, serine, alanine, and threonine metabolism: 21, 25
- Methionine and cysteine metabolism: 20, 21
- Vitamin B12 metabolism: 20, 11
- Peptide metabolism: 18, 8
- NAD metabolism: 18, 16
- Fructose and mannose metabolism: 18, 16
- Biotin metabolism: 17, 9
- Glyoxylate and dicarboxylate metabolism: 17, 25
- Pentose and glucuronate interconversions: 16, 15
- Terpenoid backbone biosynthesis: 16, 9
- Lysine metabolism: 15, 12
- Vitamin B6 metabolism: 14, 15
- Purine catabolism: 14, 16
- Thiamine metabolism: 14, 14
- Vitamin B2 metabolism: 14, 16
- Aminosugar metabolism: 13, 13
- Purine synthesis: 13, 13
- CoA synthesis: 12, 10
- Histidine metabolism: 12, 9
- Pyrimidine catabolism: 12, 7
- Propanoate metabolism: 11, 13
- Tryptophan metabolism: 11, 13
- Galactose metabolism: 11, 11
- Glutamate metabolism: 10, 17
- Fatty acid oxidation: 10, 8
- Alanine and aspartate metabolism: 10, 12
- Butanoate metabolism: 9, 10
- Heme synthesis: 9, 8
- Glutathione metabolism: 8, 13
- Sulfur metabolism: 8, 10
- Urea cycle: 7, 9
- Ascorbate and aldarate metabolism: 6, 4
- Tyrosine metabolism: 6, 7
- Nitrogen metabolism: 6, 3
- Unassigned: 5, 3
- Nucleotide salvage pathway: 4, 4
- Others: 4, 4
- Cholesterol metabolism: 4, 3
- Plant polysaccharide degradation: 4, 3
- Bile acid metabolism: 3, 0
- Tetrahydrobiopterin metabolism: 3, 2
- Inositol phosphate metabolism: 3, 1
- ROS detoxification: 3, 6
- Benzoate degradation: 2, 1
- Aminobenzoate degradation: 2, 2
- Beta-alanine metabolism: 2, 2
- Biosynthesis of siderophore group nonribosomal peptides: 2, 2
- Nucleotide sugar metabolism: 2, 3
- tRNA Charging: 2, 2
- Carbon fixation pathways in prokaryotes: 1, 2
- Transport, extracellular: 1, 0
- Heparan sulfate degradation: 1, 1
- Miscellaneous: 1, 2
- Squalene and cholesterol synthesis: 1, 1
- Oxidative phosphorylation: 1, 1
- Selenoamino acid metabolism: 1, 1
- Naphthalene degradation: 1, 3